1357_or_mb1_mdr_rdr_dp_mb2_lib_bz_fix (JorgeAEP/JorgeEspejel_MasterThesis): Phosphate and sulfur
Organism: an organism or community that the file does not name
7 reactions and 1 gene.
The model file names no subsystems; reactions are grouped by the subsystem or pathway that their identifiers have in BiGG, VMH, KEGG or MetaCyc, so a group may be only a fragment of its pathway.

- O2 + Ethanesulfonate + Flavin mononucleotide reduced -> Acetaldehyde + FMN + H+ + H2O + Sulfite in the cytosol. FMN dependent monooxygenase  ethanesulfonate, encoded by DGOLGJ_01862.
- O2 + Butanesulfonate + Flavin mononucleotide reduced -> Butanal + FMN + H+ + H2O + Sulfite in the cytosol. FMN dependent monooxygenase  butanesulfonate, encoded by DGOLGJ_01862.
- O2 + Flavin mononucleotide reduced + Hexanesulfonate -> FMN + H+ + H2O + Sulfite + Hexanal in the cytosol. FMN dependent monooxygenase  hexanesulfonate, encoded by DGOLGJ_01862.
- O2 + Taurine + Flavin mononucleotide reduced -> FMN + H+ + H2O + Sulfite + Aminoacetaldehyde C2H5NO in the cytosol. FMN dependent monooxygenase  taurine, encoded by DGOLGJ_01862.
- O2 + Flavin mononucleotide reduced + Sulfoacetate -> FMN + Glyoxylate + H+ + H2O + Sulfite in the cytosol. FMN dependent monooxygenase  sulfoacetate, encoded by DGOLGJ_01862.
- O2 + Flavin mononucleotide reduced + Isethionate -> FMN + Glycolaldehyde + H+ + H2O + Sulfite in the cytosol. FMN dependent monooxygenase  isethionate, encoded by DGOLGJ_01862.
- Methanesulfonate + O2 + Flavin mononucleotide reduced -> Formaldehyde + FMN + H+ + H2O + Sulfite in the cytosol. FmnRD dependent monooxygenase  methanesulfonate, encoded by DGOLGJ_01862.